Lactobacillus plantarum 2165 (Tjmoutinho/Lactobacillus): Valine, leucine and isoleucine degradation
Organism: Lactiplantibacillus plantarum 2165
3 reactions and 1 gene.
The model file names no subsystems; reactions are grouped by the subsystem or pathway that their identifiers have in BiGG, VMH, KEGG or MetaCyc, so a group may be only a fragment of its pathway.

reaction | equation | compartment | EC | gene rule | PMID
L-Isoleucine:2-oxoglutarate aminotransferase | 2-Oxoglutarate + L-Isoleucine <-> L-Glutamate + 3MOP | cytosol | 2.6.1.42 | 1385855_._3_._peg_._1029 | -
L-Valine:2-oxoglutarate aminotransferase | 2-Oxoglutarate + L-Valine <-> L-Glutamate + 3-Methyl-2-oxobutanoate | cytosol | 2.6.1.42, 2.6.1.6 | 1385855_._3_._peg_._1029 | -
L-Leucine:2-oxoglutarate aminotransferase | 2-Oxoglutarate + L-Leucine <-> L-Glutamate + 4MOP | cytosol | 2.6.1.42, 2.6.1.6, 2.6.1.67 | 1385855_._3_._peg_._1029 | -